# Cardiolipin Biosynthesis CL(20:5(5Z,8Z,11Z,14Z,17Z)/18:2(9Z,12Z)/20:4(5Z,8Z,11Z,14Z)/18:4(6Z,9Z,12Z,15Z)) (SMP0243165)

Organism: Homo sapiens
Category: Metabolite Pathway / Metabolic

## Summary
Cardiolipin (CL) is an important component of the inner mitochondrial membrane where it constitutes about 20% of the total lipid composition. It is essential for the optimal function of numerous enzymes that are involved in mitochondrial energy metabolism (Wikipedia). Cardiolipin biosynthesis occurs mainly in the mitochondria, but there also exists an alternative synthesis route for CDP-diacylglycerol that takes place in the endoplasmic reticulum. This second route may supplement this pathway. All membrane-localized enzymes are coloured dark green in the image. First, dihydroxyacetone phosphate (or glycerone phosphate) from glycolysis is used by the cytosolic enzyme glycerol-3-phosphate dehydrogenase [NAD(+)] to synthesize sn-glycerol 3-phosphate. Second, the mitochondrial outer membrane enzyme glycerol-3-phosphate acyltransferase esterifies an acyl-group to the sn-1 position of sn-glycerol 3-phosphate to form 1-acyl-sn-glycerol 3-phosphate (lysophosphatidic acid or LPA). Third, the enzyme 1-acyl-sn-glycerol-3-phosphate acyltransferase converts LPA into phosphatidic acid (PA or 1,2-diacyl-sn-glycerol 3-phosphate) by esterifying an acyl-group to the sn-2 position of the glycerol backbone. PA is then transferred to the inner mitochondrial membrane to continue cardiolipin synthesis. Fourth, magnesium-dependent phosphatidate cytidylyltransferase catalyzes the conversion of PA into CDP-diacylglycerol. Fifth, CDP-diacylglycerol--glycerol-3-phosphate 3-phosphatidyltransferase synthesizes phosphatidylglycerophosphate (PGP). Sixth, phosphatidylglycerophosphatase and protein-tyrosine phosphatase dephosphorylates PGP to form phosphatidylglycerol (PG). Last, cardiolipin synthase catalyzes the synthesis of cardiolipin by transferring a phosphatidyl group from a second CDP-diacylglycerol to PG. It requires a divalent metal cation cofactor.

## Proteins
Glycerol-3-phosphate dehydrogenase [NAD(+)], cytoplasmic (GPD1, P21695); 1-Acyl-sn-glycerol-3-phosphate acyltransferase epsilon (AGPAT5, Q9NUQ2); Phosphatidate cytidylyltransferase 2 (CDS2, O95674); CDP-diacylglycerol--glycerol-3-phosphate 3-phosphatidyltransferase, mitochondrial (PGS1, Q32NB8); Phosphatidylglycerophosphatase and protein-tyrosine phosphatase 1 (PTPMT1, Q8WUK0); Cardiolipin synthase (CRLS1, Q9UJA2); Glycerol-3-phosphate acyltransferase

## Genes in the diagram
GPAM

## Metabolites
Coenzyme A; Cytidine monophosphate; Cytidine triphosphate; Dihydroxyacetone phosphate; Eicosapentaenoyl-CoA; Glycerol 3-phosphate; Hydrogen Ion; Linoleoyl-CoA; LysoPA(20:5(5Z,8Z,11Z,14Z,17Z)/0:0); NAD; NADH; PA(20:5(5Z,8Z,11Z,14Z,17Z)/18:2(9Z,12Z)); PG(16:0/16:0); Phosphate; Pyrophosphate; Water

## Reactions among these elements
1. Dihydroxyacetone phosphate + NADH => Glycerol 3-phosphate + NAD; catalysed by Glycerol-3-phosphate dehydrogenase [NAD(+)], cytoplasmic (GPD1)
2. Eicosapentaenoyl-CoA + Glycerol 3-phosphate => Coenzyme A + LysoPA(20:5(5Z,8Z,11Z,14Z,17Z)/0:0); catalysed by Glycerol-3-phosphate acyltransferase (GPAM)

## References
PMID 16678169, PMID 21173190, PMID 22409430, PMID 16460752, PMID 24549054, PMID 7772607, PMID 14702039, PMID 17974005